# Metabolic pathways - Phocoena phocoena (harbor porpoise) (part 6 of 13)
KEGG pathway pphc01100
Organism: Phocoena phocoena (harbor porpoise) (Eukaryotes > Animals > Mammals > Artiodactyla)
The steps and any description are KEGG's general ones. This genome's genes are matched to them by orthology.
Only part of this genome's gene assignments is listed here.

## Tetrahydrofolate biosynthesis, GTP => THF (module M00126, partly present)
1) GTP <=> Formamidopyrimidine nucleoside triphosphate. Reaction R00428 (GCH1), as in step 1 of module M00842.
2) Formamidopyrimidine nucleoside triphosphate <=> 2,5-Diaminopyrimidine nucleoside triphosphate. Reaction R05046 (GCH1), as in step 2 of module M00842.
3) 2,5-Diaminopyrimidine nucleoside triphosphate <=> 2,5-Diamino-6-(5'-triphosphoryl-3',4'-trihydroxy-2'-oxopentyl)-amino-4-oxopyrimidine. Reaction R05048 (GCH1), as in step 3 of module M00842.
4) 2,5-Diamino-6-(5'-triphosphoryl-3',4'-trihydroxy-2'-oxopentyl)-amino-4-oxopyrimidine <=> 7,8-Dihydroneopterin 3'-triphosphate. Reaction R04639 (GCH1), as in step 4 of module M00842.
5) 7,8-Dihydroneopterin 3'-triphosphate <=> Dihydroneopterin phosphate. Reaction R04638.
6) Dihydroneopterin phosphate <=> 7,8-Dihydroneopterin. Reaction R04621.
Alternative to steps 5-6: 7,8-Dihydroneopterin 3'-triphosphate <=> 7,8-Dihydroneopterin. 7,8-Dihydroneopterin 3'-triphosphate + 3 H2O <=> 7,8-Dihydroneopterin + 3 Orthophosphate (R04620, EC 3.1.3.1). Catalysed by alkaline phosphatase: ALPI (136125336), ALPL (136135442).
7) 7,8-Dihydroneopterin <=> 6-(Hydroxymethyl)-7,8-dihydropterin. Reaction R03504.
8) 6-(Hydroxymethyl)-7,8-dihydropterin <=> 6-Hydroxymethyl-7,8-dihydropterin diphosphate. Reaction R03503.
9) From the product of step 7: 6-(Hydroxymethyl)-7,8-dihydropterin <=> Dihydropteroate. Reaction R03066.
10) From the product of step 8: 6-Hydroxymethyl-7,8-dihydropterin diphosphate <=> Dihydropteroate. Reaction R03067.
11) Dihydropteroate <=> Dihydrofolate. ATP + Dihydropteroate + L-Glutamate <=> ADP + Orthophosphate + Dihydrofolate (R02237, EC 6.3.2.17). Catalysed by folylpolyglutamate synthase: FPGS (136124397).
12) Dihydrofolate <=> Tetrahydrofolate. Tetrahydrofolate + NAD+ <=> Dihydrofolate + NADH + H+ (R00936, EC 1.5.1.3). Catalysed by dihydrofolate reductase: DHFR (136120692), 136126818. Alternatively: Tetrahydrofolate + NADP+ <=> Dihydrofolate + NADPH + H+ (R00939, EC 1.5.1.3). Catalysed by dihydrofolate reductase: DHFR, 136126818.

## GPI-anchor biosynthesis, core oligosaccharide (module M00065, partly present)
1) 1-Phosphatidyl-D-myo-inositol <=> (GlcNAc)1 (Ino-P)1. UDP-N-acetyl-D-glucosamine + 1-Phosphatidyl-D-myo-inositol <=> UDP + G00143 (R05916, EC 2.4.1.198). Catalysed by phosphatidylinositol N-acetylglucosaminyltransferase subunit A: PIGA (136142953); phosphatidylinositol N-acetylglucosaminyltransferase subunit H: PIGH (136119002); phosphatidylinositol N-acetylglucosaminyltransferase subunit C: PIGC (136132693); phosphatidylinositol N-acetylglucosaminyltransferase subunit Q: PIGQ (136135214); phosphatidylinositol N-acetylglucosaminyltransferase subunit P: PIGP (136122418); dolichol phosphate-mannose biosynthesis regulatory protein: DPM2 (136125139); phosphatidylinositol N-acetylglucosaminyltransferase subunit Y: PIGY (136123885).
2) (GlcNAc)1 (Ino-P)1 <=> (GlcN)1 (Ino-P)1. G00143 + H2O <=> G00144 + Acetate (R05917, EC 3.5.1.89). Catalysed by N-acetylglucosaminylphosphatidylinositol deacetylase: PIGL (136138886).
3) (GlcN)1 (Ino-P)1 <=> (GlcN)1 (Ino(acyl)-P)1. Reaction R05918.
4) (GlcN)1 (Ino(acyl)-P)1 <=> (GlcN)1 (Ino(acyl)-P)1 (Man)1. Dolichyl phosphate D-mannose + G00145 <=> Dolichyl phosphate + G00146 (R05919, EC 2.4.1.-). Catalysed by GPI mannosyltransferase 1 subunit M: PIGM (136136318); GPI mannosyltransferase 1 subunit X: PIGX (136122006).
5) (GlcN)1 (Ino(acyl)-P)1 (Man)1 <=> (GlcN)1 (Ino(acyl)-P)1 (Man)2. G00146 + Dolichyl phosphate D-mannose <=> G13128 + Dolichyl phosphate (R12350, EC 2.4.1.-). Catalysed by GPI mannosyltransferase 2: PIGV (136134683).
6) (GlcN)1 (Ino(acyl)-P)1 (Man)2 <=> (GlcN)1 (Ino(acyl)-P)1 (Man)2 (EtN)1 (P)1. G13128 + Phosphatidylethanolamine <=> G00148 + 1,2-Diacyl-sn-glycerol (R12351, EC 2.7.-.-). Catalysed by GPI ethanolamine phosphate transferase 1: PIGN (136132729).
7) (GlcN)1 (Ino(acyl)-P)1 (Man)2 (EtN)1 (P)1 <=> (GlcN)1 (Ino(acyl)-P)1 (Man)3 (EtN)1 (P)1. Dolichyl phosphate D-mannose + G00148 <=> Dolichyl phosphate + G00149 (R05922, EC 2.4.1.-). Catalysed by GPI mannosyltransferase 3: PIGB (136118478).
8) (GlcN)1 (Ino(acyl)-P)1 (Man)3 (EtN)1 (P)1 <=> (GlcN)1 (Ino(acyl)-P)1 (Man)3 (EtN)2 (P)2. Phosphatidylethanolamine + G00149 <=> 1,2-Diacyl-sn-glycerol + G13044 (R08107, EC 2.7.-.-). Catalysed by GPI ethanolamine phosphate transferase 2/3 subunit F: PIGF (136134225).
9) (GlcN)1 (Ino(acyl)-P)1 (Man)3 (EtN)2 (P)2 <=> (GlcN)1 (Ino(acyl)-P)1 (Man)3 (EtN)3 (P)3. Phosphatidylethanolamine + G13044 <=> 1,2-Diacyl-sn-glycerol + G13152 (R12702, EC 2.7.-.-). Catalysed by GPI ethanolamine phosphate transferase 2/3 subunit F: PIGF; ethanolamine phosphate transferase 2 subunit G: PIGG (136123376).

## De novo pyrimidine biosynthesis, glutamine (+ PRPP) => UMP (module M00051, partly present)
1) L-Glutamine <=> Carbamoyl phosphate. 2 ATP + L-Glutamine + HCO3- + H2O <=> 2 ADP + Orthophosphate + L-Glutamate + Carbamoyl phosphate (R00575, EC 6.3.5.5). Catalysed by carbamoyl-phosphate synthase / aspartate carbamoyltransferase / dihydroorotase: CAD (136133924).
2) Carbamoyl phosphate <=> N-Carbamoyl-L-aspartate. Carbamoyl phosphate + L-Aspartate <=> Orthophosphate + N-Carbamoyl-L-aspartate (R01397, EC 2.1.3.2). Catalysed by carbamoyl-phosphate synthase / aspartate carbamoyltransferase / dihydroorotase: CAD.
3) N-Carbamoyl-L-aspartate <=> (S)-Dihydroorotate. (S)-Dihydroorotate + H2O <=> N-Carbamoyl-L-aspartate (R01993, EC 3.5.2.3). Catalysed by carbamoyl-phosphate synthase / aspartate carbamoyltransferase / dihydroorotase: CAD.
4) (S)-Dihydroorotate <=> Orotate. (S)-Dihydroorotate + Quinone <=> Orotate + Hydroquinone (R01868, EC 1.3.5.2). Catalysed by dihydroorotate dehydrogenase: DHODH (136140605).
5) Orotate + 5-Phospho-alpha-D-ribose 1-diphosphate <=> Orotidine 5'-phosphate. Orotidine 5'-phosphate + Diphosphate <=> Orotate + 5-Phospho-alpha-D-ribose 1-diphosphate (R01870, EC 2.4.2.10). Catalysed by uridine monophosphate synthetase: UMPS (136122259).
6) Orotidine 5'-phosphate <=> UMP. Orotidine 5'-phosphate <=> UMP + CO2 (R00965, EC 4.1.1.23). Catalysed by uridine monophosphate synthetase: UMPS.

## Malonate semialdehyde pathway, propanoyl-CoA => acetyl-CoA (module M00013, partly present)
1) Propanoyl-CoA <=> Propenoyl-CoA. Electron-transferring flavoprotein + Propanoyl-CoA <=> Reduced electron-transferring flavoprotein + Propenoyl-CoA (R04432, EC 1.3.8.1). Catalysed by butyryl-CoA dehydrogenase: ACADS. Alternatively: Propanoyl-CoA + Oxygen <=> Propenoyl-CoA + Hydrogen peroxide (R12356, EC 1.3.3.6). Catalysed by acyl-CoA oxidase: ACOX3, ACOX1.
2) Propenoyl-CoA <=> 3-Hydroxypropionyl-CoA. 3-Hydroxypropionyl-CoA <=> Propenoyl-CoA + H2O (R03045, EC 4.2.1.17). Catalysed by enoyl-CoA hydratase: ECHS1; enoyl-CoA hydratase / 3-hydroxyacyl-CoA dehydrogenase / 3,2-trans-enoyl-CoA isomerase: EHHADH; enoyl-CoA hydratase / long-chain 3-hydroxyacyl-CoA dehydrogenase: HADHA.
3) 3-Hydroxypropionyl-CoA <=> 3-Hydroxypropanoate. 3-Hydroxypropanoate + CoA <=> 3-Hydroxypropionyl-CoA + H2O (R03158, EC 3.1.2.4). Catalysed by 3-hydroxyisobutyryl-CoA hydrolase: HIBCH (136125689).
4) 3-Hydroxypropanoate <=> 3-Oxopropanoate. Reaction R01608.
5) 3-Oxopropanoate <=> Acetyl-CoA. 3-Oxopropanoate + CoA + NAD+ <=> Acetyl-CoA + CO2 + NADH + H+ (R00705, EC 1.2.1.18, 1.2.1.27). Catalysed by malonate-semialdehyde dehydrogenase (acetylating) / methylmalonate-semialdehyde dehydrogenase: ALDH6A1 (136118228). Alternatively: 3-Oxopropanoate + CoA + NADP+ <=> Acetyl-CoA + CO2 + NADPH + H+ (R00706, EC 1.2.1.18). Catalysed by malonate-semialdehyde dehydrogenase (acetylating) / methylmalonate-semialdehyde dehydrogenase: ALDH6A1.

## Heme biosynthesis, bacteria, glutamyl-tRNA => coproporphyrin III => heme (module M00926, partly present)
1) L-Glutamyl-tRNA(Glu) <=> (S)-4-Amino-5-oxopentanoate. Reaction R04109.
2) (S)-4-Amino-5-oxopentanoate <=> 5-Aminolevulinate. Reaction R02272.
3) 5-Aminolevulinate <=> Porphobilinogen. Reaction R00036 (ALAD), as in step 2 of module M00868.
4) Porphobilinogen <=> Hydroxymethylbilane. Reaction R00084 (HMBS), as in step 3 of module M00868.
5) Hydroxymethylbilane <=> Uroporphyrinogen III. Reaction R03165 (UROS), as in step 4 of module M00868.
6) Uroporphyrinogen III <=> Coproporphyrinogen III. Reaction R03197 (UROD), as in step 5 of module M00868.
7) Coproporphyrinogen III <=> Coproporphyrin III. Coproporphyrinogen III + 3 Oxygen <=> Coproporphyrin III + 3 Hydrogen peroxide (R04178, EC 1.3.3.15). Catalysed by protoporphyrinogen/coproporphyrinogen III oxidase: PPOX.
8) Coproporphyrin III <=> Fe-coproporphyrin III. Fe-coproporphyrin III + 2 H+ <=> Coproporphyrin III + Fe2+ (R11329, EC 4.99.1.9). Catalysed by protoporphyrin/coproporphyrin ferrochelatase: FECH.
9) Fe-coproporphyrin III <=> Heme. Reaction R11522.

## O-glycan biosynthesis, mucin type core (module M00056, partly present)
1) [Protein]-L-serine + UDP-N-acetyl-D-galactosamine <=> Tn antigen. UDP-N-acetyl-D-galactosamine + [Protein]-L-serine <=> UDP + Tn antigen (R05907, EC 2.4.1.41). Catalysed by polypeptide N-acetylgalactosaminyltransferase: GALNT16 (136119426), GALNT10 (136120699), GALNT15 (136122439), GALNT12 (136124302), GALNTL6 (136124321), GALNT7 (136124438), GALNT13 (136125349), GALNT3 (136125536), GALNT5 (136125865), GALNT18 (136126331), GALNT11 (136127796), GALNTL5 (136128078), 136129185, GALNT6 (136130620), GALNT4 (136130902), GALNT9 (136132776), GALNT1 (136133328), GALNT14 (136133490), GALNT17 (136134615), GALNT2 (136135954).
2) Tn antigen <=> Thomsen-Friedenreich antigen. UDP-D-galactose + Tn antigen <=> UDP + Thomsen-Friedenreich antigen (R05908, EC 2.4.1.122). Catalysed by glycoprotein-N-acetylgalactosamine 3-beta-galactosyltransferase: C1GALT1 (136128462); C1GALT1-specific chaperone 1: C1GALT1C1L (136134096), C1GALT1C1 (136142860).
3) Thomsen-Friedenreich antigen <=> (Gal)1 (GalNAc)1 (GlcNAc)1 (Ser/Thr)1. UDP-N-acetyl-D-glucosamine + Thomsen-Friedenreich antigen <=> UDP + G00025 (R05912, EC 2.4.1.102). Catalysed by beta-1,3-galactosyl-O-glycosyl-glycoprotein beta-1,6-N-acetylglucosaminyltransferase: GCNT1 (136124766); N-acetylglucosaminyltransferase 3, mucin type: GCNT3 (136119004); beta-1,6-N-acetylglucosaminyltransferase 4: GCNT4 (136120181).
4) From the product of step 1: Tn antigen <=> (GalNAc)1 (GlcNAc)1 (Ser/Thr)1. Reaction R05909.
5) (GalNAc)1 (GlcNAc)1 (Ser/Thr)1 <=> (GalNAc)1 (GlcNAc)2 (Ser/Thr)1. UDP-N-acetyl-D-glucosamine + G00028 <=> UDP + G00029 (R05915, EC 2.4.1.148). Catalysed by N-acetylglucosaminyltransferase 3, mucin type: GCNT3.
6) From the product of step 1: Tn antigen <=> (GalNAc)1 (GlcNAc)1 (Ser/Thr)1. UDP-N-acetyl-D-glucosamine + Tn antigen <=> UDP + G00031 (R05910, EC 2.4.1.102). Catalysed by beta-1,3-galactosyl-O-glycosyl-glycoprotein beta-1,6-N-acetylglucosaminyltransferase: GCNT1.

## Tyrosine degradation, tyrosine => homogentisate (module M00044, partly present)
1) L-Tyrosine <=> 3-(4-Hydroxyphenyl)pyruvate. L-Tyrosine + 2-Oxoglutarate <=> 3-(4-Hydroxyphenyl)pyruvate + L-Glutamate (R00734, EC 2.6.1.1, 2.6.1.5). Catalysed by tyrosine aminotransferase: TAT; aspartate aminotransferase, cytoplasmic: GOT1 (136136083), GOT1L1 (136141853); aspartate aminotransferase, mitochondrial: GOT2 (136140389). Alternatively: L-Tyrosine + H2O + Oxygen <=> 3-(4-Hydroxyphenyl)pyruvate + Ammonia + Hydrogen peroxide (R00729, EC 1.4.3.2). Catalysed by L-amino-acid oxidase: 136125615, IL4I1 (136140186).
2) 3-(4-Hydroxyphenyl)pyruvate <=> Homogentisate. Reaction R02521.
3) Homogentisate <=> 4-Maleylacetoacetate. Homogentisate + Oxygen <=> 4-Maleylacetoacetate (R02519, EC 1.13.11.5). Catalysed by homogentisate 1,2-dioxygenase: HGD (136122271).
4) 4-Maleylacetoacetate <=> 4-Fumarylacetoacetate (R03181, EC 5.2.1.2). Catalysed by maleylacetoacetate isomerase: GSTZ1 (136118774).
5) 4-Fumarylacetoacetate <=> Acetoacetate + Fumarate. Acetoacetate + Fumarate <=> 4-Fumarylacetoacetate + H2O (R01364, EC 3.7.1.2). Catalysed by fumarylacetoacetase: FAH (136142479).

## NAD biosynthesis, aspartate => quinolinate => NAD (module M00115, partly present)
1) L-Aspartate <=> Iminoaspartate. L-Aspartate + NAD+ <=> Iminoaspartate + NADH + H+ (R07410, EC 1.4.1.21). Catalysed by aspartate dehydrogenase: ASPDH (136141338). Alternatively: L-Aspartate + NADP+ <=> Iminoaspartate + NADPH + H+ (R07407, EC 1.4.1.21). Catalysed by aspartate dehydrogenase: ASPDH.
2) Iminoaspartate <=> Quinolinate. Reaction R04292.
3) Quinolinate <=> Nicotinate D-ribonucleotide. Reaction R03348 (QPRT), as in step 7 of module M00912.
4) Nicotinate D-ribonucleotide <=> Deamino-NAD+. Reaction R03005 (NMNAT3, NMNAT2, NMNAT1), as in step 8 of module M00912.
5) Deamino-NAD+ <=> NAD+. Reaction R00257 (NADSYN1), as in step 9 of module M00912.

## Pyrimidine degradation, uracil => beta-alanine, thymine => 3-aminoisobutanoate (module M00046, partly present)
1) Uracil <=> 5,6-Dihydrouracil. Reaction R00978 or R00977.
2) 5,6-Dihydrouracil <=> 3-Ureidopropionate. 5,6-Dihydrouracil + H2O <=> 3-Ureidopropionate (R02269, EC 3.5.2.2). Catalysed by dihydropyrimidinase: DPYS (136136804).
3) 3-Ureidopropionate <=> beta-Alanine. 3-Ureidopropionate + H2O <=> beta-Alanine + CO2 + Ammonia (R00905, EC 3.5.1.6). Catalysed by beta-ureidopropionase: UPB1 (136132859).
4) New starting compound: Thymine <=> (R)-5,6-Dihydrothymine. Reaction R01415 or R11026.
5) (R)-5,6-Dihydrothymine <=> (R)-3-Ureidoisobutyrate. (R)-5,6-Dihydrothymine + H2O <=> (R)-3-Ureidoisobutyrate (R03055, EC 3.5.2.2). Catalysed by dihydropyrimidinase: DPYS.
6) (R)-3-Ureidoisobutyrate <=> (R)-3-Amino-2-methylpropanoate. (R)-3-Ureidoisobutyrate + H2O <=> (R)-3-Amino-2-methylpropanoate + CO2 + Ammonia (R04666, EC 3.5.1.6). Catalysed by beta-ureidopropionase: UPB1.

## Lipoic acid biosynthesis, plants and bacteria, octanoyl-ACP => dihydrolipoyl-E2/H (module M00881, partly present)
1) Octanoyl-[acp] <=> [Lipoyl-carrier protein E2]-N6-octanoyl-L-lysine. Octanoyl-[acp] + Lipoyl-carrier protein E2 <=> [Lipoyl-carrier protein E2]-N6-octanoyl-L-lysine + Acyl-carrier protein (R12427, EC 2.3.1.181). Catalysed by lipoyltransferase 1: LIPT1.
2) [Lipoyl-carrier protein E2]-N6-octanoyl-L-lysine <=> Enzyme N6-(dihydrolipoyl)lysine. [Lipoyl-carrier protein E2]-N6-octanoyl-L-lysine + [Fe-S] cluster scaffold protein carrying a [4Fe-4S]2+ cluster + 2 S-Adenosyl-L-methionine + 2 Reduced [2Fe-2S] ferredoxin + 8 H+ <=> Enzyme N6-(dihydrolipoyl)lysine + [Fe-S] cluster scaffold protein + 2 Hydrogen sulfide + 4 Fe2+ + 2 L-Methionine + 2 5'-Deoxyadenosine + 2 Oxidized [2Fe-2S] ferredoxin (R12423, EC 2.8.1.8). Catalysed by lipoyl synthase: LIAS.
3) From the substrate of step 1: Octanoyl-[acp] <=> [Glycine cleavage system H]-N6-octanoyl-L-lysine. Reaction R12428 (LIPT2), as in step 1 of module M00883.
4) [Glycine cleavage system H]-N6-octanoyl-L-lysine <=> Dihydrolipoylprotein. Reaction R12424 (LIAS), as in step 2 of module M00883.

## Melatonin biosynthesis, animals, tryptophan => serotonin => melatonin (module M00037, partly present)
1) L-Tryptophan <=> 5-Hydroxy-L-tryptophan. Tetrahydrobiopterin + L-Tryptophan + Oxygen <=> 5-Hydroxy-L-tryptophan + Dihydrobiopterin + H2O (R01814, EC 1.14.16.4). Catalysed by tryptophan 5-monooxygenase: TPH1 (136126969), TPH2 (136130482).
2) 5-Hydroxy-L-tryptophan <=> Serotonin. 5-Hydroxy-L-tryptophan <=> Serotonin + CO2 (R02701, EC 4.1.1.28). Catalysed by aromatic-L-amino-acid/L-tryptophan decarboxylase: DDC.
3) Serotonin <=> N-Acetylserotonin. Acetyl-CoA + Serotonin <=> CoA + N-Acetylserotonin (R02911, EC 2.3.1.87). Catalysed by arylalkylamine N-acetyltransferase: AANAT (136138409).
4) N-Acetylserotonin <=> Melatonin. Reaction R03130.

## C21-Steroid hormone biosynthesis, progesterone => corticosterone/aldosterone (module M00108, partly present)
1) Progesterone <=> 11-Deoxycorticosterone. Progesterone + [Reduced NADPH---hemoprotein reductase] + Oxygen <=> 11-Deoxycorticosterone + [Oxidized NADPH---hemoprotein reductase] + H2O (R02213, EC 1.14.14.16). Catalysed by steroid 21-monooxygenase: CYP21A2.
2) 11-Deoxycorticosterone <=> Corticosterone. 11-Deoxycorticosterone + 2 Reduced ferredoxin + Oxygen + 2 H+ <=> Corticosterone + 2 Oxidized ferredoxin + H2O (R03851, EC 1.14.15.4). Catalysed by steroid 11beta-monooxygenase: 136136821.
3) Corticosterone <=> 18-Hydroxycorticosterone. Reaction R03262.
4) 18-Hydroxycorticosterone <=> Aldosterone. Reaction R03263.

## Phosphatidylethanolamine (PE) biosynthesis, PA => PS => PE (module M00093, partly present)
1) Phosphatidate <=> CDP-diacylglycerol. CTP + Phosphatidate <=> Diphosphate + CDP-diacylglycerol (R01799, EC 2.7.7.41). Catalysed by phosphatidate cytidylyltransferase: CDS1 (136123350), CDS2 (136135650).
2) CDP-diacylglycerol <=> Phosphatidylserine. Reaction R01800.
3) Phosphatidylserine <=> Phosphatidylethanolamine. Phosphatidylserine <=> Phosphatidylethanolamine + CO2 (R02055, EC 4.1.1.65). Catalysed by phosphatidylserine decarboxylase: PISD (136132802).

## Further reactions
Obtusifoliol <=> 4alpha-Methyl-5alpha-ergosta-8,14,24(28)-trien-3beta-ol. Obtusifoliol + 3 [Reduced NADPH---hemoprotein reductase] + 3 Oxygen <=> 4alpha-Methyl-5alpha-ergosta-8,14,24(28)-trien-3beta-ol + Formate + 3 [Oxidized NADPH---hemoprotein reductase] + 4 H2O (R05731, EC 1.14.14.154). Catalysed by sterol 14alpha-demethylase: CYP51A1.
4alpha-Methyl-5alpha-ergosta-8,14,24(28)-trien-3beta-ol <=> 4alpha-Methylfecosterol. 4alpha-Methyl-5alpha-ergosta-8,14,24(28)-trien-3beta-ol + NADPH + H+ <=> 4alpha-Methylfecosterol + NADP+ (R07483, EC 1.3.1.70). Catalysed by Delta14-sterol reductase: TM7SF2.
4alpha-Methylfecosterol <=> 24-Methylenelophenol (R07484, EC 5.3.3.5). Catalysed by cholestenol Delta-isomerase: EBP.
Delta7-Avenasterol <=> 5-Dehydroavenasterol. Delta7-Avenasterol + 2 Ferrocytochrome b5 + Oxygen + 2 H+ <=> 5-Dehydroavenasterol + 2 Ferricytochrome b5 + 2 H2O (R07486, EC 1.14.19.20). Catalysed by Delta7-sterol 5-desaturase: SC5D.
5-Dehydroavenasterol <=> Isofucosterol (R07487, EC 1.3.1.21). Catalysed by 7-dehydrocholesterol reductase: DHCR7.
Isofucosterol <=> beta-Sitosterol. Isofucosterol + NADPH + H+ <=> beta-Sitosterol + NADP+ (R07488, EC 1.3.1.-). Catalysed by Delta24-sterol reductase: DHCR24.
Episterol <=> 5-Dehydroepisterol. Episterol + 2 Ferrocytochrome b5 + Oxygen + 2 H+ <=> 5-Dehydroepisterol + 2 Ferricytochrome b5 + 2 H2O (R07491, EC 1.14.19.20). Catalysed by Delta7-sterol 5-desaturase: SC5D.
5-Dehydroepisterol <=> 24-Methylenecholesterol (R07492, EC 1.3.1.21). Catalysed by 7-dehydrocholesterol reductase: DHCR7.
24-Methylenecholesterol <=> Campesterol. 24-Methylenecholesterol + NADPH + H+ <=> Campesterol + NADP+ (R07493, EC 1.3.1.-). Catalysed by Delta24-sterol reductase: DHCR24.
(3S)-Citramalyl-CoA <=> Acetyl-CoA + Pyruvate (R00237, EC 4.1.3.25). Catalysed by (S)-citramalyl-CoA lyase: CLYBL (136137645).
OPC8-CoA <=> trans-2-Enoyl-OPC8-CoA. OPC8-CoA + FAD <=> trans-2-Enoyl-OPC8-CoA + FADH2 (R07888, EC 1.3.3.6). Catalysed by acyl-CoA oxidase: ACOX3, ACOX1.
3-Oxo-OPC8-CoA <=> OPC6-CoA. OPC6-CoA + Acetyl-CoA <=> CoA + 3-Oxo-OPC8-CoA (R07891, EC 2.3.1.16). Catalysed by acetyl-CoA acyltransferase 1: ACAA1.
OPC6-CoA <=> trans-2-Enoyl-OPC6-CoA. OPC6-CoA + FAD <=> trans-2-Enoyl-OPC6-CoA + FADH2 (R07892, EC 1.3.3.6). Catalysed by acyl-CoA oxidase: ACOX3, ACOX1.
3-Oxo-OPC6-CoA <=> OPC4-CoA. OPC4-CoA + Acetyl-CoA <=> CoA + 3-Oxo-OPC6-CoA (R07895, EC 2.3.1.16). Catalysed by acetyl-CoA acyltransferase 1: ACAA1.
OPC4-CoA <=> trans-2-Enoyl-OPC4-CoA. OPC4-CoA + FAD <=> trans-2-Enoyl-OPC4-CoA + FADH2 (R07896, EC 1.3.3.6). Catalysed by acyl-CoA oxidase: ACOX3, ACOX1.
3-Oxo-OPC4-CoA <=> (+)-7-Isojasmonic acid CoA. (+)-7-Isojasmonic acid CoA + Acetyl-CoA <=> CoA + 3-Oxo-OPC4-CoA (R07899, EC 2.3.1.16). Catalysed by acetyl-CoA acyltransferase 1: ACAA1.
Pyruvate <=> Oxaloacetate. ATP + Pyruvate + HCO3- <=> ADP + Orthophosphate + Oxaloacetate (R00344, EC 6.4.1.1). Catalysed by pyruvate carboxylase: PC (136127572).
Citrate <=> Acetyl-CoA. ATP + Citrate + CoA <=> ADP + Orthophosphate + Acetyl-CoA + Oxaloacetate (R00352, EC 2.3.3.8). Catalysed by ATP citrate (pro-S)-lyase: ACLY (136138210).
(2S)-Ethylmalonyl-CoA <=> (2R)-Ethylmalonyl-CoA (R09979, EC 5.1.99.1). Catalysed by methylmalonyl-CoA/ethylmalonyl-CoA epimerase: MCEE.
D-Erythrose 4-phosphate + Glycerone phosphate <=> Sedoheptulose 1,7-bisphosphate. Sedoheptulose 1,7-bisphosphate <=> Glycerone phosphate + D-Erythrose 4-phosphate (R01829, EC 4.1.2.13). Catalysed by fructose-bisphosphate aldolase, class I: ALDOB, ALDOA, ALDOC.
3-Methyl-2-oxobutanoic acid <=> L-Valine. L-Valine + 2-Oxoglutarate <=> 3-Methyl-2-oxobutanoic acid + L-Glutamate (R01214, EC 2.6.1.42). Catalysed by branched-chain amino acid aminotransferase: BCAT1, BCAT2.
(S)-3-Methyl-2-oxopentanoic acid <=> L-Isoleucine. L-Isoleucine + 2-Oxoglutarate <=> (S)-3-Methyl-2-oxopentanoic acid + L-Glutamate (R02199, EC 2.6.1.42). Catalysed by branched-chain amino acid aminotransferase: BCAT1, BCAT2.
D-Glycerate <=> 2-Phospho-D-glycerate. D-Glycerate + ATP <=> 2-Phospho-D-glycerate + ADP (R08572, EC 2.7.1.165). Catalysed by glycerate 2-kinase: GLYCTK (136129351).
L-Glutamate <=> L-Glutamyl-tRNA(Glu). tRNA(Glu) + L-Glutamate + ATP <=> L-Glutamyl-tRNA(Glu) + Diphosphate + AMP (R05578, EC 6.1.1.17). Catalysed by glutamyl-tRNA synthetase: EARS2 (136135243), 136142301; bifunctional glutamyl/prolyl-tRNA synthetase: EPRS1 (136137592).
Malonyl-[acp] methyl ester <=> 3-Ketoglutaryl-[acp] methyl ester. Malonyl-[acp] methyl ester + Malonyl-[acyl-carrier protein] <=> 3-Ketoglutaryl-[acp] methyl ester + CO2 + Acyl-carrier protein (R10115, EC 2.3.1.179). Catalysed by 3-oxoacyl-[acyl-carrier-protein] synthase II: OXSM.
Glutaryl-[acp] methyl ester <=> 3-Ketopimeloyl-[acp] methyl ester. Glutaryl-[acp] methyl ester + Malonyl-[acyl-carrier protein] <=> 3-Ketopimeloyl-[acp] methyl ester + CO2 + Acyl-carrier protein (R10119, EC 2.3.1.179). Catalysed by 3-oxoacyl-[acyl-carrier-protein] synthase II: OXSM.
Uridine <=> alpha-D-Ribose 1-phosphate. Uridine + Orthophosphate <=> Uracil + alpha-D-Ribose 1-phosphate (R01876, EC 2.4.2.3). Catalysed by uridine phosphorylase: UPP2 (136125986), UPP1 (136128277).
Riboflavin <=> FMN. ATP + Riboflavin <=> ADP + FMN (R00549, EC 2.7.1.26). Catalysed by riboflavin kinase: RFK (136124662).
FMN <=> FAD. ATP + FMN <=> Diphosphate + FAD (R00161, EC 2.7.7.2). Catalysed by FAD synthetase: FLAD1 (136128843).
L-Cystathionine <=> L-Homocysteine. L-Cystathionine + H2O <=> L-Homocysteine + Ammonia + Pyruvate (R01286, EC 4.4.1.13). Catalysed by kynurenine---oxoglutarate transaminase / cysteine-S-conjugate beta-lyase / glutamine---phenylpyruvate transaminase: KYAT1 (136124932), KYAT3 (136127423).
L-Homocysteine <=> L-Methionine. 5-Methyltetrahydrofolate + L-Homocysteine <=> Tetrahydrofolate + L-Methionine (R00946, EC 2.1.1.13). Catalysed by 5-methyltetrahydrofolate--homocysteine methyltransferase: MTR (136136689).
Cob(II)yrinate a,c diamide <=> Adenosyl cobyrinate a,c diamide. 2 ATP + 2 Cob(II)yrinate a,c diamide + [Reduced NADPH---hemoprotein reductase] <=> 2 Triphosphate + 2 Adenosyl cobyrinate a,c diamide + [Oxidized NADPH---hemoprotein reductase] (R12184, EC 2.5.1.17). Catalysed by cob(I)alamin adenosyltransferase: MMAB (136133135).
5-Carboxy-2-pentenoyl-CoA <=> (3S)-3-Hydroxyadipyl-CoA. 5-Carboxy-2-pentenoyl-CoA + H2O <=> (3S)-3-Hydroxyadipyl-CoA (R06942, EC 4.2.1.17). Catalysed by enoyl-CoA hydratase: ECHS1; enoyl-CoA hydratase / 3-hydroxyacyl-CoA dehydrogenase / 3,2-trans-enoyl-CoA isomerase: EHHADH; enoyl-CoA hydratase / long-chain 3-hydroxyacyl-CoA dehydrogenase: HADHA.
(3S)-3-Hydroxyadipyl-CoA <=> 3-Oxoadipyl-CoA. (3S)-3-Hydroxyadipyl-CoA + NAD+ <=> 3-Oxoadipyl-CoA + NADH + H+ (R06941, EC 1.1.1.35). Catalysed by 3-hydroxyacyl-CoA dehydrogenase: HADH; enoyl-CoA hydratase / 3-hydroxyacyl-CoA dehydrogenase / 3,2-trans-enoyl-CoA isomerase: EHHADH.
D-Fructose 6-phosphate <=> D-Mannose 6-phosphate. D-Mannose 6-phosphate <=> D-Fructose 6-phosphate (R00772, EC 5.3.1.8). Catalysed by mannose-6-phosphate isomerase: MPI (136118148).
L-Galactose <=> L-Galactono-1,4-lactone. L-Galactose + NAD+ <=> L-Galactono-1,4-lactone + NADH + H+ (R07675, EC 1.1.1.122). Catalysed by D-threo-aldose 1-dehydrogenase: HSD17B14 (136140646).
Oxaloacetate <=> L-Aspartate. L-Aspartate + 2-Oxoglutarate <=> Oxaloacetate + L-Glutamate (R00355, EC 2.6.1.1). Catalysed by aspartate aminotransferase, cytoplasmic: GOT1, GOT1L1; aspartate aminotransferase, mitochondrial: GOT2.
Pyruvate <=> L-Alanine. L-Alanine + 2-Oxoglutarate <=> Pyruvate + L-Glutamate (R00258, EC 2.6.1.2). Catalysed by alanine transaminase: GPT (136137036), GPT2 (136140687).
L-Glutamate <=> N-Acetyl-L-glutamate. Acetyl-CoA + L-Glutamate <=> CoA + N-Acetyl-L-glutamate (R00259, EC 2.3.1.1). Catalysed by N-acetylglutamate synthase: NAGS (136138491).
7,8-Dihydroneopterin 3'-triphosphate <=> 6-Carboxy-5,6,7,8-tetrahydropterin. 7,8-Dihydroneopterin 3'-triphosphate + H2O <=> 6-Carboxy-5,6,7,8-tetrahydropterin + Acetaldehyde + Triphosphate (R09959, EC 4.1.2.50). Catalysed by 6-pyruvoyltetrahydropterin/6-carboxytetrahydropterin synthase: PTS.
Acetate <=> Acetyl-CoA. ATP + Acetate + CoA <=> AMP + Diphosphate + Acetyl-CoA (R00235, EC 6.2.1.1). Catalysed by acetyl-CoA synthetase: ACSS1 (136134350), ACSS2 (136135685).
2-Oxo-3-hydroxy-4-phosphobutanoate <=> O-Phospho-4-hydroxy-L-threonine. O-Phospho-4-hydroxy-L-threonine + 2-Oxoglutarate <=> 2-Oxo-3-hydroxy-4-phosphobutanoate + L-Glutamate (R05085, EC 2.6.1.52). Catalysed by phosphoserine aminotransferase: PSAT1.
Pyridoxine phosphate <=> Pyridoxal phosphate. Pyridoxine phosphate + Oxygen <=> Hydrogen peroxide + Pyridoxal phosphate (R00278, EC 1.4.3.5). Catalysed by pyridoxamine 5'-phosphate oxidase: PNPO (136138121).
Thiamin monophosphate <=> Thiamine. Thiamin monophosphate + H2O <=> Thiamine + Orthophosphate (R02135, EC 3.1.3.1). Catalysed by alkaline phosphatase: ALPI, ALPL.
Thiamine <=> Thiamin diphosphate. ATP + Thiamine <=> AMP + Thiamin diphosphate (R00619, EC 2.7.6.2). Catalysed by thiamine pyrophosphokinase: TPK1 (136127976).
L-Tryptophan <=> Tryptamine. L-Tryptophan <=> Tryptamine + CO2 (R00685, EC 4.1.1.105, 4.1.1.28). Catalysed by aromatic-L-amino-acid/L-tryptophan decarboxylase: DDC.
2-trans,6-trans-Farnesal <=> Farnesoic acid. 2-trans,6-trans-Farnesal + NAD+ + H2O <=> Farnesoic acid + NADH + H+ (R08146, EC 1.2.1.3). Catalysed by aldehyde dehydrogenase (NAD+): ALDH1B1, ALDH2, ALDH3A2.
Urate <=> 5-Hydroxyisourate. Urate + Oxygen + H2O <=> 5-Hydroxyisourate + Hydrogen peroxide (R02106, EC 1.7.3.3). Catalysed by urate oxidase: 136125741.
5-Hydroxy-2-oxo-4-ureido-2,5-dihydro-1H-imidazole-5-carboxylate <=> (S)-Allantoin. 5-Hydroxy-2-oxo-4-ureido-2,5-dihydro-1H-imidazole-5-carboxylate <=> (S)-Allantoin + CO2 (R06604, EC 4.1.1.97). Catalysed by 2-oxo-4-hydroxy-4-carboxy-5-ureidoimidazoline decarboxylase: URAD (136137874).
L-Threonine <=> 2-Oxobutanoate. L-Threonine <=> 2-Oxobutanoate + Ammonia (R00996, EC 4.3.1.19). Catalysed by L-serine/L-threonine ammonia-lyase: SDSL (136132765), SDS (136132907).
L-Cystathionine <=> L-Cysteine. L-Cystathionine + H2O <=> L-Cysteine + Ammonia + 2-Oxobutanoate (R01001, EC 4.4.1.1). Catalysed by cystathionine gamma-lyase: CTH (136123655).
L-Tyrosine <=> Tyramine. L-Tyrosine <=> Tyramine + CO2 (R00736, EC 4.1.1.28). Catalysed by aromatic-L-amino-acid/L-tryptophan decarboxylase: DDC.
Ammonia <=> L-Glutamine. ATP + L-Glutamate + Ammonia <=> ADP + Orthophosphate + L-Glutamine (R00253, EC 6.3.1.2). Catalysed by glutamine synthetase: GLUL (136123646).
(2R)-3-Sulfolactate <=> 3-Sulfopyruvate. (2R)-3-Sulfolactate + NAD+ <=> 3-Sulfopyruvate + NADH + H+ (R07136, EC 1.1.1.37). Catalysed by malate dehydrogenase: MDH1; malate dehydrogenase: MDH2.
N-Acetylornithine <=> L-Ornithine. N-Acetylornithine + H2O <=> Acetate + L-Ornithine (R00669, EC 3.5.1.14). Catalysed by aminoacylase: ACY1 (136129844).
L-Aspartate <=> beta-Alanine. L-Aspartate <=> beta-Alanine + CO2 (R00489, EC 4.1.1.15). Catalysed by glutamate decarboxylase: GAD2, GAD1.
Acetoacetate <=> (R)-3-Hydroxybutanoate. (R)-3-Hydroxybutanoate + NAD+ <=> Acetoacetate + NADH + H+ (R01361, EC 1.1.1.30). Catalysed by 3-hydroxybutyrate dehydrogenase: BDH1 (136122003).
Sarcosine <=> Glycine. Sarcosine + H2O + Oxygen <=> Glycine + Formaldehyde + Hydrogen peroxide (R00610, EC 1.5.3.1). Catalysed by sarcosine oxidase / L-pipecolate oxidase: PIPOX (136138405).
L-Serine <=> Pyruvate. L-Serine <=> Pyruvate + Ammonia (R00220, EC 4.3.1.17, 4.3.1.19). Catalysed by L-serine/L-threonine ammonia-lyase: SDSL, SDS.
3-Aminopropanal <=> beta-Alanine. 3-Aminopropanal + NAD+ + H2O <=> beta-Alanine + NADH + H+ (R00904, EC 1.2.1.3, 1.2.1.5). Catalysed by aldehyde dehydrogenase (NAD+): ALDH1B1, ALDH2, ALDH3A2; aldehyde dehydrogenase (NAD(P)+): 136127060, ALDH3B1 (136127650), ALDH3A1 (136139190); aldehyde dehydrogenase family 9 member A1: ALDH9A1; aldehyde dehydrogenase family 7 member A1: ALDH7A1.
Caffeine <=> 1,7-Dimethylxanthine. Caffeine + NADPH + Oxygen + H+ <=> 1,7-Dimethylxanthine + NADP+ + Formaldehyde + H2O (R07939, EC 1.14.14.1). Catalysed by cytochrome P450 family 1 subfamily A2: 136117874.
dTDP-glucose <=> dTDP-4-oxo-6-deoxy-D-glucose. dTDP-glucose <=> dTDP-4-oxo-6-deoxy-D-glucose + H2O (R06513, EC 4.2.1.46). Catalysed by dTDP-glucose 4,6-dehydratase: TGDS (136137761).
N-Acetyl-alpha-D-galactosamine 1-phosphate <=> UDP-N-acetyl-D-galactosamine. UTP + N-Acetyl-alpha-D-galactosamine 1-phosphate <=> Diphosphate + UDP-N-acetyl-D-galactosamine (R10183, EC 2.7.7.83). Catalysed by UDP-N-acetylglucosamine/UDP-N-acetylgalactosamine diphosphorylase: UAP1, UAP1L1.
Glycerone <=> Glycerone phosphate. ATP + Glycerone <=> ADP + Glycerone phosphate (R01011, EC 2.7.1.29). Catalysed by triose/dihydroxyacetone kinase / FAD-AMP lyase (cyclizing): TKFC (136126345).
L-Arginine <=> Agmatine. L-Arginine <=> Agmatine + CO2 (R00566, EC 4.1.1.19). Catalysed by arginine decarboxylase: AZIN2 (136139651).
(S)-Malate <=> Pyruvate + CO2. (S)-Malate + NADP+ <=> Pyruvate + CO2 + NADPH + H+ (R00216, EC 1.1.1.40). Catalysed by malate dehydrogenase (oxaloacetate-decarboxylating)(NADP+): ME3 (136126270), ME1 (136132179).
